Lysine biosynthesis in Lactiplantibacillus plantarum
Subsystem of Lactobacillus plantarum strain RI-514 (Tjmoutinho/Lactobacillus), a genome-scale metabolic model of Lactiplantibacillus plantarum. It holds 7 reactions and 4 genes.
The model file names no subsystems; reactions are grouped by the subsystem or pathway that their identifiers have in BiGG, VMH, KEGG or MetaCyc, so a group may be only a fragment of its pathway.

1. N6-Acetyl-LL-2,6-diaminoheptanedioate amidohydrolase (rxn01972_c), EC 3.5.1.47
   H2O + N-acetyl-LL-2,6-diaminopimelate <-> Acetate + LL-2,6-Diaminopimelate  (cytosol)
   Genes: 1590_._383_._peg_._2029

2. LL-2,6-Diaminoheptanedioate 2-epimerase (rxn01974_c), EC 5.1.1.7
   LL-2,6-Diaminopimelate <-> meso-2,6-Diaminopimelate  (cytosol)
   Genes: 1590_._383_._peg_._1070

3. meso-2,6-diaminoheptanedioate carboxy-lyase (L-lysine-forming) (rxn00313_c), EC 4.1.1.20
   H+ + meso-2,6-Diaminopimelate <-> CO2 + L-Lysine  (cytosol)
   Genes: 1590_._383_._peg_._514

4. UDP-N-acetylmuramoyl-L-alanyl-D-glutamate:(L)-meso-2,6-diaminoheptanedioate gamma-ligase (ADP-forming) (rxn02011_c), EC 6.3.2.13
   ATP + meso-2,6-Diaminopimelate + UDP-N-acetylmuramoyl-L-alanyl-D-glutamate -> ADP + Phosphate + H+ + UDP-N-acetylmuramoyl-L-alanyl-D-gamma-glutamyl-meso-2-6-diaminopimelate  (cytosol)

5. UDP-N-acetylmuramoyl-L-alanyl-D-glutamyl-meso-2,6-diaminoheptanedioate:D-alanyl-D-alanine ligase(ADP-forming) (rxn03164_c), EC 6.3.2.10, 6.3.2.15
   ATP + Ala-Ala + UDP-N-acetylmuramoyl-L-alanyl-D-gamma-glutamyl-meso-2-6-diaminopimelate -> ADP + Phosphate + H+ + UDP-N-acetylmuramoyl-L-alanyl-D-glutamyl-6-carboxy-L-lysyl-D-alanyl- D-alanine  (cytosol)

6. rxn03012 (rxn03012_c), EC 3.5.99.-
   L-2-Amino-6-oxopimelate -> H2O + H+ + tetrahydrodipicolinate  (cytosol)

7. Acetyl-CoA:L-2,3,4,5-tetrahydrodipicolinate N2-acetyltransferase (rxn03030_c), EC 2.3.1.89
   H2O + Acetyl-CoA + tetrahydrodipicolinate <-> CoA + L-2-Acetamido-6-oxopimelate  (cytosol)
   Genes: 1590_._383_._peg_._2030